One subsystem of AGORA2 Staphylococcus aureus subsp aureus T0131, a genome-scale metabolic model of Staphylococcus aureus subsp aureus T0131, version 2.01: 34 reactions and 26 genes.

- 2-methylbutanoyl-CoA(4-) + dihydrolipoamide <-> S-(2-Methylbutanoyl)-dihydrolipoamide + CoA in the cytosol. (S)-2-methylbutanoyl-CoA:enzyme N6-(dihydrolipoyl)lysine S-(2-methylbutanoyl)transferase (EC 2.3.1.168), encoded by SAT0131_RS07890. MetaNetX MNXR80058.
- dihydrolipoamide + Isovaleryl-CoA <-> S-(2-Methylbutanoyl)-dihydrolipoamide + CoA in the cytosol. 3-methylbutanoyl-CoA:enzyme N6-(dihydrolipoyl)lysine (EC 2.3.1.168), encoded by SAT0131_RS07890. MetaNetX MNXR80105.
- 2-Methyl-1-hydroxybutyl-TPP + lipoamide <-> S-(2-Methylbutanoyl)-dihydrolipoamide + Thiamine diphosphate in the cytosol. LPAMMBT2 (EC 1.2.4.4), encoded by SAT0131_RS07900 and SAT0131_RS07895. MetaNetX MNXR80309.
- 3-methyl-2-oxobutanoate + H+ + Thiamine diphosphate -> 2-Methyl-1-hydroxypropyl-TPP + CO2 in the cytosol. Branched-chain alpha-keto acid dehydrogenase, E1 component, beta subunit (EC 1.2.4.4), encoded by SAT0131_RS07900 and SAT0131_RS07895. MetaNetX MNXR75110.
- 2-Methyl-1-hydroxypropyl-TPP + lipoamide <-> S-(2-Methylpropanoyl)-dihydrolipoamide + Thiamine diphosphate in the cytosol. LPAMMPT (EC 1.2.4.4), encoded by SAT0131_RS07895 and SAT0131_RS07900. MetaNetX MNXR80306.
- dihydrolipoamide + isobutyryl-CoA(4-) <-> S-(2-Methylpropanoyl)-dihydrolipoamide + CoA in the cytosol. 2-methylpropanoyl-coa[c]:enzyme N6-(dihydrolipoyl)lysine (EC 2.3.1.168), encoded by SAT0131_RS07890. MetaNetX MNXR79575.
- 3-methyl-2-oxopentanoate + H+ + Thiamine diphosphate -> 2-Methyl-1-hydroxybutyl-TPP + CO2 in the cytosol. 3 methyl 2 oxopentanoate decarboxylase (EC 1.2.4.4), encoded by SAT0131_RS07895 and SAT0131_RS07900. MetaNetX MNXR80308.
- 4-methyl-2-oxopentanoate + H+ + Thiamine diphosphate -> 3-Methyl-1-hydroxybutyl-TPP + CO2 in the cytosol. 4-methyl-2-oxopentanoate decarboxylase (EC 1.2.4.4), encoded by SAT0131_RS07895 and SAT0131_RS07900. MetaNetX MNXR75112.
- 3-Methyl-1-hydroxybutyl-TPP + lipoamide <-> S-(3-Methylbutanoyl)-dihydrolipoamide + Thiamine diphosphate in the cytosol. LPAMMBT (EC 1.2.4.4), encoded by SAT0131_RS07895 and SAT0131_RS07900. MetaNetX MNXR80307.
- 2-Oxobutanoate + Hydroxy ethyl Thiamin diphosphate <-> (S)-2-Aceto-2-hydroxybutanoate + Thiamine diphosphate in the cytosol. (S)-2-Aceto-2-hydroxybutanoate pyruvate-lyase (carboxylating) (EC 2.2.1.6), encoded by 1006543.3.2035_6.peg or 1006543.3.2036_7.peg. MetaNetX MNXR79679.
- (S)-2-Aceto-2-hydroxybutanoate <-> (R)-3-Hydroxy-3-methyl-2-oxopentanoate in the cytosol. (S)-2-Aceto-2-hydroxybutanoate isomerase (EC 1.1.1.86, 5.4.99.3), encoded by SAT0131_RS10985. MetaNetX MNXR76597.
- (R)-2,3-Dihydroxy-3-methylpentanoate + NADP+ <-> (R)-3-Hydroxy-3-methyl-2-oxopentanoate + H+ + NADPH in the cytosol. (R)-2,3-Dihydroxy-3-methylpentanoate:NADP+ oxidoreductase (EC 1.1.1.86), encoded by SAT0131_RS10985. MetaNetX MNXR83171.
- (S)-2-Aceto-2-hydroxybutanoate + H+ + NADPH <-> (R)-2,3-Dihydroxy-3-methylpentanoate + NADP+ in the cytosol. ketol-acid reductoisomerase (2-Acetolactate) (EC 1.1.1.86), encoded by 1006543.3.2037.peg.
- (R)-2,3-Dihydroxy-3-methylpentanoate -> 3-methyl-2-oxopentanoate + H2O in the cytosol. Dihydroxy-acid dehydratase (2,3-dihydroxy-3-methylpentanoate) (EC 4.2.1.9), encoded by 1006543.3.2034.peg. MetaNetX MNXR79704.
- 2-Oxoglutarate + L-isoleucine <-> 3-methyl-2-oxopentanoate + L-glutamate in the cytosol. Isoleucine Transaminase (EC 2.6.1.42), encoded by 1006543.3.555_18.peg. Rhea 24804; KEGG R02199; MetaNetX MNXR96228.
- 2-Oxoglutarate + L-leucine <-> 4-methyl-2-oxopentanoate + L-glutamate in the cytosol. Leucine Transaminase (EC 2.6.1.42, 2.6.1.6, 2.6.1.67), encoded by 1006543.3.555_18.peg. Rhea 18324; KEGG R01090; MetaNetX MNXR96229.
- 2-Oxoglutarate + L-valine <-> 3-methyl-2-oxobutanoate + L-glutamate in the cytosol. Valine Transaminase (EC 2.6.1.42, 2.6.1.6), encoded by 1006543.3.555_18.peg. KEGG R01214; MetaNetX MNXR96230.
- 3-Carboxy-3-hydroxy-4-methylpentanoate + CoA + H+ <-> 3-methyl-2-oxobutanoate + Acetyl-CoA + H2O in the cytosol. 3-methyl-2-oxobutanoate synthase (EC 2.3.3.13, 4.1.3.12), encoded by 1006543.3.2038.peg. MetaNetX MNXR3135.
- H+ + Pyruvate + Thiamine diphosphate -> CO2 + Hydroxy ethyl Thiamin diphosphate in the cytosol. pyruvatethiamin diphosphate acetaldehydetransferase (EC 2.2.1.6), encoded by SAT0131_RS00825 or (SAT0131_RS10975 and SAT0131_RS10980) or SAT0131_RS11890 or (SAT0131_RS05555 and SAT0131_RS05560). MetaNetX MNXR73600.
- (S)-2-Acetolactate + Thiamine diphosphate <-> Hydroxy ethyl Thiamin diphosphate + Pyruvate in the cytosol. 2-Acetolactate pyruvate-lyase (carboxylating) (EC 2.2.1.6), encoded by 1006543.3.2035_6.peg or 1006543.3.2036_7.peg. MetaNetX MNXR70454.
- S-Acetyldihydrolipoamide + Thiamine diphosphate -> Hydroxy ethyl Thiamin diphosphate + lipoamide in the cytosol. Lipoamide synthase (EC 1.2.4.1), encoded by SAT0131_RS05560 and SAT0131_RS05555. MetaNetX MNXR79609.
- 2 2-methylbutanoyl-CoA(4-) + O2 -> 2 2-methylcrotonoyl-CoA(4-) + 2 H2O in the cytosol. (S)-2-methylbutanoyl-CoA:oxygen 2,3-oxidoreductase (EC 1.3.8.1), encoded by SAT0131_RS12295 or SAT0131_RS00760. MetaNetX MNXR79601.
- 2 isobutyryl-CoA(4-) + O2 -> 2 2-Methylprop-2-enoyl-CoA + 2 H2O in the cytosol. acyl-CoA dehydrogenase (Isobutiryl-CoA) (EC 1.3.8.1), encoded by SAT0131_RS00760. MetaNetX MNXR428.
- (R)-2,3-Dihydroxy-3-methylbutanoate -> 3-methyl-2-oxobutanoate + H2O in the cytosol. dihydroxy-acid dehydratase (2,3-dihydroxy-3-methylbutanoate) (EC 4.2.1.9), encoded by 1006543.3.2034.peg. MetaNetX MNXR68691.
- 3-hydroxy-2-methylpropanoate + NAD+ -> 2-methyl-3-oxopropanoate + H+ + NADH in the cytosol. 3 hydroxyisobutyrate dehydrogenase (EC 1.1.1.31), encoded by SAT0131_RS12635 or SAT0131_RS01010. MetaNetX MNXR2960.
- D-erythro-3-Methylmalate + NAD+ -> 2-Oxobutanoate + CO2 + NADH in the cytosol. (2R,3S)-3-methylmalate:NAD+ oxidoreductase, encoded by 1006543.3.2039.peg.
- 3-Carboxy-2-hydroxy-4-methylpentanoate + NAD+ <-> 3-Carboxy-4-methyl-2-oxopentanoate + H+ + NADH in the cytosol. 3-isopropylmalate dehydrogenase (EC 1.1.1.85), encoded by 1006543.3.2039.peg. MetaNetX MNXR3132.
- 3-Carboxy-4-methyl-2-oxopentanoate + H+ -> 4-methyl-2-oxopentanoate + CO2 in the cytosol. 2-Oxo-4-methyl-3-carboxypentanoate decarboxylation (EC 1.1.1.85), no gene assigned. MetaNetX MNXR3962.
- 3-Carboxy-2-hydroxy-4-methylpentanoate <-> 2-Isopropylmaleate + H2O in the cytosol. 3-isopropylmalate dehydratase (EC 4.2.1.33), encoded by 1006543.3.2040_15.peg or 1006543.3.2041_16.peg. MetaNetX MNXR3134.
- 2-Isopropylmaleate + H2O <-> 3-Carboxy-3-hydroxy-4-methylpentanoate in the cytosol. 2-isopropylmalate hydratase (EC 4.2.1.33), encoded by 1006543.3.2040_15.peg or 1006543.3.2041_16.peg. MetaNetX MNXR3133.
- (R)-2,3-Dihydroxy-3-methylbutanoate + NADP+ <-> (S)-2-Acetolactate + H+ + NADPH in the cytosol. ketol-acid reductoisomerase (2,3-dihydroxy-3-methylbutanoate) (EC 1.1.1.86), encoded by 1006543.3.2037.peg. MetaNetX MNXR69294.
- (S)-2-Acetolactate <-> 2-Oxo-3-hydroxyisovalerate in the cytosol. (S)-2-Acetolactate isomerase (EC 5.4.99.3, 1.1.1.86), encoded by 1006543.3.2037.peg. MetaNetX MNXR74397.
- (R)-2,3-Dihydroxy-3-methylbutanoate + NADP+ <-> 2-Oxo-3-hydroxyisovalerate + H+ + NADPH in the cytosol. ketol-acid reductoisomerase (2,3-dihydroxy-3-methylbutanoate) (EC 1.1.1.86), encoded by 1006543.3.2037.peg. MetaNetX MNXR74267.
- 2-methylacetoacetyl-CoA(4-) + CoA -> Acetyl-CoA + Propanoyl-CoA in the cytosol. 2-Methylacetyl-CoA thiolase (EC 2.3.1.16), encoded by SAT0131_RS03065 or SAT0131_RS01680 or SAT0131_RS01005. MetaNetX MNXR342.

Subsystem: Valine, leucine, and isoleucine metabolism